One subsystem of Rhodobacter_sphaeroides_metabolic_model_iRsp1095 (DanniD3/REI601M_lokaverkefni), a genome-scale metabolic model of Cereibacter sphaeroides: 11 reactions and 66 genes.

1. putative NADH dehydrogenase I and II
   Ubiquinone [cytosol] + NADH [cytosol] + 5 H [cytosol] <=> Ubiquinol [cytosol] + NAD [cytosol] + 4 H [periplasm]
   Genes: (RSP_0100 and RSP_0101 and RSP_0102 and RSP_0103 and RSP_0104 and RSP_0105 and RSP_0106 and RSP_0107 and RSP_0108 and RSP_0109 and RSP_0110 and RSP_0111 and RSP_0112) or (RSP_2512 and RSP_2513 and RSP_2514 and RSP_2515 and RSP_2516 and RSP_2518 and RSP_2521 and RSP_2522 and RSP_2523 and RSP_2525 and RSP_2526 and RSP_2527 and RSP_2529 and RSP_2530)

2. Qox quinol
   Ubiquinol [cytosol] + 0.5 Oxygen [cytosol] + 2 H [cytosol] => Ubiquinone [cytosol] + H2O [cytosol] + 2 H [periplasm]
   Genes: RSP_3097 and RSP_3098

3. F0F1 ATP synthase subunit epsilon
   ADP [cytosol] + 4 H [periplasm] + Orthophosphate [cytosol] <=> ATP [cytosol] + 3 H [cytosol] + H2O [cytosol]
   Genes: (RSP_2300 and RSP_2299 and RSP_2298 and RSP_2297 and RSP_2296 and RSP_1038 and RSP_1037 and RSP_1039 and (RSP_1035 or RSP_1036 or RSP_7012)) or (RSP_3933 and RSP_3931 and RSP_3930 and RSP_3929 and RSP_3936 and RSP_3935 and RSP_1037 and (RSP_1035 or RSP_1036 or RSP_7012))

4. putative manganese-dependent inorganic pyrophosphatase
   Diphosphate + H2O => 2 Orthophosphate + H  (cytosol)
   Genes: RSP_2307

5. polyphosphate kinase
   ATP + Orthophosphate => ADP + Diphosphate  (cytosol)
   Genes: RSP_0781

6. electron transfer flavoprotein-ubiquinone oxidoreductase
   Ubiquinone + FADH2 <=> Ubiquinol + FAD  (cytosol)
   Genes: RSP_1777

7. NADPH-dependent FMN reductase
   NADP + ReducedFMN <=> NADPH + 2 H + FMN  (cytosol)
   Genes: RSP_3069

8. NAD(P)H -dependent quinone oxidoreductase
   NADPH + H + Ubiquinone => NADP + Ubiquinol  (cytosol)
   Genes: RSP_3381

9. DMSO/TMAO-reductase
   Dimethylsulfoxide [periplasm] + Ubiquinol [cytosol] => Dimethylsulfide [periplasm] + Ubiquinone [cytosol] + H2O [cytosol]
   Genes: RSP_3046 and RSP_3047 and RSP_3048

10. ubiquinol-cytochrome c reductase, iron-sulfur protein
   Ubiquinol [cytosol] + 2 Ferricytochromec [cytosol] + 2 H [cytosol] <=> Ubiquinone [cytosol] + 2 Ferrocytochromec [cytosol] + 4 H [periplasm]
   Genes: RSP_1396 and RSP_1395 and RSP_1394

11. cytochrome c oxidase, aa3 type/ cbb3-type cytochrome c oxidase
   4 Ferrocytochromec [cytosol] + Oxygen [cytosol] + 8 H [cytosol] => 4 Ferricytochromec [cytosol] + 2 H2O [cytosol] + 4 H [periplasm]
   Genes: (RSP_1877 and RSP_1826 and RSP_1829) or (RSP_0117 and RSP_0118 and RSP_1829) or (RSP_0696 and RSP_0695 and RSP_0694 and RSP_0693)

Subsystem: Oxidative phosphorylation